A KEGG organism pathway
Organism: Rhodococcus sp. AH-ZY2 (Prokaryotes > Bacteria > Actinomycetota > Rhodococcus)
Derived from the reference map by orthology, which does not show that the pathway is active here.

Reactions
  2-Oxo-3-hydroxy-4-phosphobutanoate <=> O-Phospho-4-hydroxy-L-threonine. O-Phospho-4-hydroxy-L-threonine + 2-Oxoglutarate <=> 2-Oxo-3-hydroxy-4-phosphobutanoate + L-Glutamate (R05085, EC 2.6.1.52). Catalysed by phosphoserine aminotransferase: serC (QNA09_03935).
  Pyridoxine phosphate => Pyridoxal phosphate. Pyridoxine phosphate + Oxygen <=> Hydrogen peroxide + Pyridoxal phosphate (R00278, EC 1.4.3.5). Catalysed by pyridoxamine 5'-phosphate oxidase: pdxH (QNA09_03945).
  D-Ribose 5-phosphate + D-Glyceraldehyde 3-phosphate + L-Glutamine => Pyridoxal phosphate. D-Ribose 5-phosphate + D-Glyceraldehyde 3-phosphate + L-Glutamine <=> Pyridoxal phosphate + L-Glutamate + 3 H2O + Orthophosphate (R10089, EC 4.3.3.6). Catalysed by pyridoxal 5'-phosphate synthase pdxS subunit: pdxS (QNA09_10025); pyridoxal 5'-phosphate synthase pdxT subunit: pdxT (QNA09_10035).
  O-Phospho-4-hydroxy-L-threonine => 4-Hydroxy-L-threonine. O-Phospho-4-hydroxy-L-threonine + H2O <=> 4-Hydroxy-L-threonine + Orthophosphate (R05086, EC 4.2.3.1). Catalysed by threonine synthase: thrC (QNA09_07645).
  Pyridoxal => Pyridoxal phosphate. ATP + Pyridoxal <=> ADP + Pyridoxal phosphate (R00174, EC 2.7.1.35). Catalysed by pyridoxine kinase: thiD (QNA09_20205).
  Pyridoxine <=> Pyridoxal. Pyridoxine + Oxygen <=> Pyridoxal + Hydrogen peroxide (R01711, EC 1.4.3.5). Catalysed by pyridoxamine 5'-phosphate oxidase: pdxH.
  Pyridoxine => Pyridoxine phosphate. ATP + Pyridoxine <=> ADP + Pyridoxine phosphate (R01909, EC 2.7.1.35). Catalysed by pyridoxine kinase: thiD.
  Pyridoxamine phosphate => Pyridoxal phosphate. Pyridoxamine phosphate + H2O + Oxygen <=> Pyridoxal phosphate + Ammonia + Hydrogen peroxide (R00277, EC 1.4.3.5). Catalysed by pyridoxamine 5'-phosphate oxidase: pdxH.
  Pyridoxamine <=> Pyridoxal. Pyridoxamine + H2O + Oxygen <=> Pyridoxal + Ammonia + Hydrogen peroxide (R01710, EC 1.4.3.5). Catalysed by pyridoxamine 5'-phosphate oxidase: pdxH.
  Pyridoxamine => Pyridoxamine phosphate. ATP + Pyridoxamine <=> ADP + Pyridoxamine phosphate (R02493, EC 2.7.1.35). Catalysed by pyridoxine kinase: thiD.

Compounds on the reference map, across all species
Pyridoxal phosphate; L-Glutamine; D-Ribose 5-phosphate; D-Glyceraldehyde 3-phosphate; Succinate semialdehyde; Pyridoxal; Glycolaldehyde; D-Erythrose 4-phosphate; Pyridoxine; Pyridoxamine; Pyridoxine phosphate; Pyridoxamine phosphate; 4-Pyridoxate; 4-Pyridoxolactone; 2-(Acetamidomethylene)succinate; 3-Hydroxy-2-methylpyridine-5-carboxylate; 4-Phospho-D-erythronate; 2-(Hydroxymethyl)-4-oxobutanoate; 3-Hydroxy-2-methylpyridine-4,5-dicarboxylate; 2-(Hydroxymethyl)-3-(acetamidomethylene)succinate; 3-Hydroxy-4-hydroxymethyl-2-methylpyridine-5-carboxylate; 2-Methyl-3-hydroxy-5-formylpyridine-4-carboxylate; Isopyridoxal; 5-Pyridoxolactone; 2-Oxo-3-hydroxy-4-phosphobutanoate; O-Phospho-4-hydroxy-L-threonine; 4-Hydroxy-L-threonine; 2-Amino-3-oxo-4-phosphonooxybutyrate; 3-Amino-2-oxopropyl phosphate

The pathway described above: Vitamin B6 metabolism - Rhodococcus sp. AH-ZY2
KEGG pathway rhoy00750
Class: Metabolism > Metabolism of cofactors and vitamins

Modules complete in this genome
  Pyridoxal phosphate biosynthesis, R5P + glyceraldehyde-3P + glutamine => pyridoxal-P (M00916)

Related pathways
  Glycolysis / Gluconeogenesis; Pentose phosphate pathway; Glyoxylate and dicarboxylate metabolism; Butanoate metabolism; Thiamine metabolism
